1965551.0 (lanl/friendlyNets): Lipopolysaccharide biosynthesis
Organism: Faecalibacterium sp. An122
4 reactions and 5 genes.
The model file names no subsystems; reactions are grouped by the subsystem or pathway that their identifiers have in BiGG, VMH, KEGG or MetaCyc, so a group may be only a fragment of its pathway.

reaction | equation | compartment | EC | gene rule | PMID
rxn03917_c0: D-glycero-beta-D-manno-heptose-7-phosphate aldose-ketose-isomerase | Sedoheptulose7-phosphate <-> D-Glycero-D-manno-heptose7-phosphate | cytosol | 5.3.1.28 | WP_087383654.1 | -
rxn06729_c0: (R)-3-Hydroxytetradecanoly-[acyl-carrier-protein]:UDP-N-acetyl-glucosamine 3-O-(3-hydroxytetradecanoyl)transferase | UDP-N-acetylglucosamine + H+ + HMA -> UDP-3-O-(beta-hydroxymyristoyl)-N-acetylglucosamine + ACP | cytosol | 2.3.1.129 | WP_087249057.1 or WP_087246405.1 or WP_087245470.1 | -
rxn16611_c0: D-glycero-alpha-D-manno-heptose 7-phosphate aldose-ketose-isomerase | Sedoheptulose7-phosphate <-> (5R)-5-[(1R)-1-hydroxy-2-(phosphonatooxy)ethyl]-alpha-D-lyxopyranose | cytosol | 5.3.1.28 | WP_087383654.1 | -
rxn16612_c0: ATP:D-glycero-alpha-D-manno-heptose 7-phosphate 1-phosphotransferase | ATP + (5R)-5-[(1R)-1-hydroxy-2-(phosphonatooxy)ethyl]-alpha-D-lyxopyranose -> (5R)-5-[(1R)-1-hydroxy-2-(phosphonatooxy)ethyl]-1-O-phosphonato-alpha-D-lyxopyranose + ADP + H+ | cytosol | 2.7.1.168 | WP_087383649.1 | -

Genes: WP_087383654.1, WP_087249057.1, WP_087246405.1, WP_087245470.1, WP_087383649.1